AGORA2 Streptococcus mutans NVAB: Methionine and cysteine metabolism
Organism: Streptococcus mutans NVAB
25 reactions and 33 genes.

- O-Acetyl-L-homoserine + Reduced thioredoxin + thiosulfate(2-) <-> Acetate + H+ + L-homocysteine + Sulfite + Oxidized thioredoxin in the cytosol. O-Acetyl-L-homoserine acetate-lyase (EC 2.5.1.49), encoded by SMU53_RS04765 or I6L88_RS03610.
- O-Acetyl-L-serine + Reduced thioredoxin + thiosulfate(2-) <-> Acetate + L-cysteine + H+ + Sulfite + Oxidized thioredoxin in the cytosol. cysteine synthase (Thiosulfate) (EC 2.5.1.47), encoded by SMU53_RS08465.
- L-cysteine + H2O -> Hydrogen sulfide + Ammonium + Pyruvate in the cytosol. Cysteine Desulfhydrase (EC 4.4.1.1), encoded by SMU53_RS09040 or WP_032505554.1.
- O-Acetyl-L-homoserine + Hydrogen sulfide -> Acetate + H+ + L-homocysteine in the cytosol. O-acetylhomoserine (thiol)-lyase (EC 2.5.1.49), encoded by 857140.3.943.peg.
- S-Adenosyl-L-homocysteine + H2O <-> Adenosine + L-homocysteine in the cytosol. Adenosylhomocysteinase (EC 3.3.1.1), encoded by I6L88_RS00675.
- L-homocysteine + L-serine -> L-cystathionine + H2O in the cytosol. Cystathionine Beta-Synthase (EC 4.2.1.22), encoded by 857140.3.196_5.peg.
- L-cystathionine + H2O -> L-homocysteine + Ammonium + Pyruvate in the cytosol. cystathionine b-lyase (EC 4.4.1.8), encoded by 857140.3.82_18.peg.
- S-Adenosyl-L-methionine + L-homocysteine -> S-Adenosyl-L-homocysteine + H+ + L-methionine in the cytosol. homocysteine S-methyltransferase (EC 2.1.1.10), encoded by 857140.3.633.peg.
- 5 Methyltetrahydropteroyltri L glutamate + S-Adenosyl-L-homocysteine + H+ <-> S-Adenosyl-L-methionine + Tetrahydropteroyltri L glutamate in the cytosol. Methyltransferase (EC 2.1.1.-), encoded by SMU53_RS09095 or SMU53_RS07850 or metE.
- 3 S-Adenosyl-L-methionine <-> 3 5-Methylthioadenosine + 4 H+ + Nicotianamine in the cytosol. S-adenosyl-L-methionine:S-adenosyl-L-methionine 3-amino-3-carboxypropyltransferase, encoded by SMU53_RS08465.
- S-Adenosyl-L-homocysteine + H2O <-> Adenine + S-Ribosyl-L-homocysteine in the cytosol. S-adenosylhomocysteine nucleosidase reversible (EC 3.2.2.9), encoded by SMU53_RS01325 and SMU53_RS01325.
- S-Ribosyl-L-homocysteine -> 4,5-dihydroxy-2,3-pentanedione + L-homocysteine in the cytosol. S-ribosylhomocysteine cleavage enzyme (EC 4.4.1.21), encoded by SMU53_RS08560.
- L-homocysteine + S-Methyl-L-methionine -> H+ + 2 L-methionine in the cytosol. Homocysteine Methyltransferase (EC 2.1.1.10), encoded by SMU53_RS06250 or mmuM.
- ATP + H2O + L-methionine -> S-Adenosyl-L-methionine + phosphate + Diphosphate in the cytosol. Methionine Adenosyltransferase (EC 2.5.1.6), encoded by WP_002279828.1 or SMU53_RS07835 or SMU53_RS07840.
- L-Methionine Sulfoxide + Reduced thioredoxin <-> H2O + L-methionine + Oxidized thioredoxin in the cytosol. L-methionine-S-oxide reductase, reversible (EC 1.8.4.13, 1.8.4.14), encoded by SMU53_RS01915.
- 5 Methyltetrahydropteroyltri L glutamate + L-homocysteine -> L-methionine + Tetrahydropteroyltri L glutamate in the cytosol. 5 methyltetrahydropteroyltriglutamate homocysteine S methyltransferase (EC 2.1.1.14), encoded by 857140.3.318_18.peg or 857140.3.71_18.peg.
- 3-Sulfolactate <-> H+ + Pyruvate + Sulfite in the cytosol. 3-sulfolactate bisulfite-lyase, encoded by gloA or SMU53_RS01990.
- L-cysteine + O-Succinyl-L-homoserine <-> L-cystathionine + H+ + Succinate in the cytosol. O-succinylhomoserine lyase reversible (EC 4.2.99.9), encoded by SMU53_RS04025 or I6L88_RS01385.
- O-Acetyl-L-serine + Hydrogen sulfide -> Acetate + L-cysteine + H+ in the cytosol. cysteine synthase (EC 2.5.1.47), encoded by 857140.3.196_5.peg.
- O-Acetyl-L-homoserine + L-cysteine -> Acetate + L-cystathionine + H+ in the cytosol. O-Acetyl-L-homoserine succinate-lyase (adding cysteine) (EC 2.5.1.48), encoded by 857140.3.1090.peg.
- Hydrogen sulfide + O-Succinyl-L-homoserine -> H+ + L-homocysteine + Succinate in the cytosol. O-succinylhomoserine lyase (H2S), irreversible (EC 4.2.99.9), encoded by SMU53_RS04765.
- L-homoserine + Succinyl-CoA -> CoA + O-Succinyl-L-homoserine in the cytosol. homoserine O-succinyltransferase (EC 2.3.1.46), encoded by 857140.3.90.peg.
- H2O + O-Succinyl-L-homoserine -> 2-Oxobutanoate + H+ + Ammonium + Succinate in the cytosol. O-succinylhomoserine lyase (elimination), encoded by I6L88_RS01385 or SMU53_RS04025.
- 3-Mercaptolactate + NAD+ <-> H+ + 3-mercaptopyruvate + NADH in the cytosol. 3-Mercaptolactate:NAD+ Oxidoreductase (EC 1.1.1.27), encoded by I6L88_RS03870 or SMU53_RS04510.
- Acetyl-CoA + L-serine -> O-Acetyl-L-serine + CoA in the cytosol. Serine acetyltransferase (EC 2.3.1.30), encoded by 857140.3.670_3.peg or 857140.3.821_1.peg.

Genes: SMU53_RS09095, SMU53_RS07850, metE, I6L88_RS00675, SMU53_RS01325, 857140.3.943.peg, SMU53_RS04765, I6L88_RS03610, SMU53_RS08465, SMU53_RS09040, WP_032505554.1, 857140.3.196_5.peg, 857140.3.82_18.peg, 857140.3.633.peg, SMU53_RS06250, mmuM, 857140.3.90.peg, I6L88_RS03870, SMU53_RS04510, WP_002279828.1, SMU53_RS07835, SMU53_RS07840, 857140.3.1090.peg, SMU53_RS01915, 857140.3.318_18.peg, 857140.3.71_18.peg, SMU53_RS08560, 857140.3.670_3.peg, 857140.3.821_1.peg, SMU53_RS04025, I6L88_RS01385, gloA, SMU53_RS01990